Path2Models BMID000000141831: Valine, leucine and isoleucine biosynthesis
Organism: Saccharophagus degradans (strain 2-40 / ATCC 43961 / DSM 17024)
24 reactions and 30 genes.
The model assigns no subsystems; reactions are grouped by the KEGG pathway of their KEGG reaction, so a group may be only a fragment of its pathway. Arrows are two-way because the pipeline did not curate directions.

- H2O + citraconate(2-) <-> D-erythro-3-methylmalate(2-) in the intracellular. R03898 (EC 4.2.1.35), encoded by leuD [Sde_2085] or leuC [Sde_2086]. KEGG R03898.
- NADH(2-) + CO(2) + 2-oxobutanoate <-> D-erythro-3-methylmalate(2-) + NAD(+) in the intracellular. (2R,3S)-3-methylmalate:NAD+ oxidoreductase (EC 1.1.1.85, 1.1.1.n5), encoded by leuB [Sde_2084]. KEGG R00994.
- H(+) + NADH(2-) + (2S)-2-isopropyl-3-oxosuccinate(2-) <-> NAD(+) + (2R,3S)-3-isopropylmalate(2-) in the intracellular. 3-Isopropylmalate:NAD+ oxidoreductase (EC 1.1.1.85), encoded by leuB [Sde_2084] or MetaCyc_GI2M_2121_MONOMER. KEGG R04426.
- (2R,3S)-3-isopropylmalate(2-) <-> 2-isopropylmaleate(2-) + H2O in the intracellular. 3-Isopropylmalate hydro-lyase (EC 4.2.1.33), encoded by leuD [Sde_2085] or leuC [Sde_2086] or MetaCyc_GI2M_2122_MONOMER or MetaCyc_GI2M_2123_MONOMER. KEGG R04001.
- (2S)-2-isopropylmalate(2-) <-> 2-isopropylmaleate(2-) + H2O in the intracellular. 2-Isopropylmalate hydro-lyase (EC 4.2.1.33), encoded by leuD [Sde_2085] or leuC [Sde_2086] or MetaCyc_GI2M_2122_MONOMER or MetaCyc_GI2M_2123_MONOMER. KEGG R03968.
- H(+) + NADH(2-) + NH4(+) + 4-methyl-2-oxopentanoate <-> L-leucine zwitterion + H2O + NAD(+) in the intracellular. L-leucine:NAD+ oxidoreductase (deaminating) (EC 1.4.1.9), encoded by SDE_RS02045 [Sde_0388] or ilvE [Sde_3057]. KEGG R01088.
- 4-methyl-2-oxopentanoate + L-glutamate <-> L-leucine zwitterion + 2-oxoglutarate in the intracellular. L-Leucine:2-oxoglutarate aminotransferase (EC 2.6.1.42, 2.6.1.6, 2.6.1.67), encoded by SDE_RS02045 [Sde_0388] or ilvE [Sde_3057] or MetaCyc_GI2M_392_MONOMER or MetaCyc_GI2M_3105_MONOMER. KEGG R01090.
- 3-methyl-2-oxobutanoate + L-glutamate <-> L-valine zwitterion + 2-oxoglutarate in the intracellular. L-Valine:2-oxoglutarate aminotransferase (EC 2.6.1.42, 2.6.1.6), encoded by SDE_RS02045 [Sde_0388] or ilvE [Sde_3057] or SDE_RS04750 [Sde_0903] or SDE_RS06105 [Sde_1164] or MetaCyc_GI2M_392_MONOMER or MetaCyc_GI2M_3105_MONOMER. KEGG R01214.
- 2-oxoglutarate + L-isoleucine zwitterion <-> (S)-3-methyl-2-oxovalerate + L-glutamate in the intracellular. L-Isoleucine:2-oxoglutarate aminotransferase (EC 2.6.1.42, 2.6.1.67), encoded by SDE_RS02045 [Sde_0388] or ilvE [Sde_3057] or MetaCyc_GI2M_359_MONOMER or MetaCyc_GI2M_3072_MONOMER or MetaCyc_GI2M_392_MONOMER or MetaCyc_GI2M_3105_MONOMER. KEGG R02199.
- H2O + (S)-3-methyl-2-oxovalerate <-> (2R,3R)-2,3-dihydroxy-3-methylpentanoate in the intracellular. (R)-2,3-Dihydroxy-3-methylpentanoate hydro-lyase (EC 4.2.1.9), encoded by ilvD [Sde_0358] or MetaCyc_GI2M_362_MONOMER. KEGG R05070.
- H(+) + (R)-3-hydroxy-3-methyl-2-oxopentanoate + NADPH <-> (2R,3R)-2,3-dihydroxy-3-methylpentanoate + NADP(+) in the intracellular. (R)-2,3-Dihydroxy-3-methylpentanoate:NADP+ oxidoreductase (isomerizing) (EC 1.1.1.86), encoded by ilvC [Sde_2539]. KEGG R05068.
- H(+) + 3-hydroxy-3-methyl-2-oxobutanoate + NADPH <-> NADP(+) + 2,3-dihydroxy-3-methylbutanoate in the intracellular. (R)-2,3-Dihydroxy-3-methylbutanoate:NADP+ oxidoreductase (isomerizing) (EC 1.1.1.86), encoded by ilvC [Sde_2539]. KEGG R04440.
- 2,3-dihydroxy-3-methylbutanoate <-> H2O + 3-methyl-2-oxobutanoate in the intracellular. 2,3-Dihydroxy-3-methylbutanoate hydro-lyase (EC 4.2.1.9), encoded by ilvD [Sde_0358] or MetaCyc_GI2M_362_MONOMER. KEGG R01209, R04441.
- H2O + acetyl-CoA(4-) + 3-methyl-2-oxobutanoate <-> H(+) + CoA + (2S)-2-isopropylmalate(2-) in the intracellular. acetyl-CoA:3-methyl-2-oxobutanoate C-acetyltransferase (thioester-hydrolysing, carboxymethyl-forming) (EC 2.3.3.13, 4.1.3.12), encoded by leuA [Sde_2298] or SDE_RS13200 [Sde_2523] or MetaCyc_GI2M_2303_MONOMER or MetaCyc_GI2M_2336_MONOMER or MetaCyc_GI2M_2561_MONOMER. KEGG R01213.
- 3-methyl-2-oxobutanoate + L-alanine zwitterion <-> L-valine zwitterion + pyruvate in the intracellular. L-Valine:pyruvate aminotransferase (EC 2.6.1.66), encoded by SDE_RS04750 [Sde_0903] or SDE_RS06105 [Sde_1164] or SDE_RS02045 [Sde_0388] or ilvE [Sde_3057] or MetaCyc_GI2M_909_MONOMER. KEGG R01215.
- H(+) + 2-oxobutanoate + pyruvate <-> (S)-2-hydroxy-2-ethyl-3-oxobutanoate + CO(2) in the intracellular. pyruvate:2-oxobutanoate acetaldehydetransferase (decarboxylating) (EC 2.2.1.6, 4.1.3.18), encoded by ilvN [Sde_2543] or SDE_RS13340 [Sde_2544] or MetaCyc_GI2M_2548_MONOMER or MetaCyc_GI2M_2588_MONOMER or MetaCyc_GI2M_2589_MONOMER. KEGG R08648.
- (S)-2-hydroxy-2-ethyl-3-oxobutanoate <-> (R)-3-hydroxy-3-methyl-2-oxopentanoate in the intracellular. (S)-2-Aceto-2-hydroxybutanoate:NADP+ oxidoreductase (isomerizing) (EC 1.1.1.86, 5.4.99.3), encoded by ilvC [Sde_2539]. KEGG R05069.
- H(+) + 2 pyruvate <-> CO(2) + 2-acetyllactate in the intracellular. pyruvate:pyruvate acetaldehydetransferase (decarboxylating) (EC 2.2.1.6, 4.1.3.18), encoded by ilvN [Sde_2543] or SDE_RS13340 [Sde_2544] or MetaCyc_GI2M_2548_MONOMER or MetaCyc_GI2M_2588_MONOMER or MetaCyc_GI2M_2589_MONOMER. KEGG R00006, R00226.
- 3-hydroxy-3-methyl-2-oxobutanoate <-> 2-acetyllactate in the intracellular. 2-Acetolactate methylmutase (EC 1.1.1.86, 5.4.99.3), encoded by ilvC [Sde_2539]. KEGG R03052, R05071.
- H(+) + (2S)-2-isopropyl-3-oxosuccinate(2-) <-> CO(2) + 4-methyl-2-oxopentanoate in the intracellular. R01652 (EC 1.1.1.85), encoded by leuB [Sde_2084]. KEGG R01652.
- H(+) + NADH(2-) + NH4(+) + 3-methyl-2-oxobutanoate <-> L-valine zwitterion + H2O + NAD(+) in the intracellular. L-Valine:NAD+ oxidoreductase(deaminating) (EC 1.4.1.23, 1.4.1.9), encoded by SDE_RS02045 [Sde_0388] or SDE_RS04750 [Sde_0903] or SDE_RS06105 [Sde_1164] or ilvE [Sde_3057]. KEGG R01434.
- H2O + L-isoleucine zwitterion + NAD(+) <-> H(+) + NADH(2-) + NH4(+) + (S)-3-methyl-2-oxovalerate in the intracellular. L-Isoleucine:NAD+ oxidoreductase(deaminating) (EC 1.4.1.9), encoded by SDE_RS02045 [Sde_0388] or ilvE [Sde_3057]. KEGG R02196.
- NH4(+) + 2-oxobutanoate <-> L-threonine zwitterion in the intracellular. L-threonine ammonia-lyase (2-oxobutanoate-forming) (EC 4.3.1.19), encoded by ilvA [Sde_3386] or MetaCyc_GI2M_3436_MONOMER. KEGG R00996.
- H2O + citraconate(2-) <-> D-citramalate(2-) in the intracellular. (R)-2-Methylmalate hydro-lyase (EC 4.2.1.35), encoded by leuD [Sde_2085] or leuC [Sde_2086]. KEGG R03896.